One subsystem of 1333651.0 (lanl/friendlyNets), a genome-scale metabolic model of Bifidobacterium moukalabense: 3 reactions and 3 genes.
The model file names no subsystems; reactions are grouped by the subsystem or pathway that their identifiers have in BiGG, VMH, KEGG or MetaCyc, so a group may be only a fragment of its pathway.

1. D-Fructose-1,6-bisphosphate 1-phosphohydrolase, EC 3.1.3.11
   D-fructose-1,6-bisphosphate + H2O => D-fructose-6-phosphate + Phosphate  (cytosol)
   Genes: WP_034874784.1

2. D-arabino-hex-3-ulose-6-phosphate isomerase, EC 5.3.1.27
   D-arabino-6-Phospho-hex-3-ulose <=> D-fructose-6-phosphate  (cytosol)
   Genes: WP_171002641.1

3. D-fructose-1,6-bisphosphate D-glyceraldehyde-3-phosphate-lyase (glycerone-phosphate-forming), EC 4.1.2.13
   D-fructose-1,6-bisphosphate <=> Glycerone-phosphate + Glyceraldehyde3-phosphate  (cytosol)
   Genes: WP_034876132.1

Genes: WP_034874784.1, WP_034876132.1, WP_171002641.1

Subsystem: Methane metabolism